One subsystem of Mergem of  translated to metanetx (mergem v1.1.0) (natJimenez/eukaryo_methods), a genome-scale metabolic model of an organism or community that the file does not name: 3 reactions and 5 genes.

1. 3-keto sterol reductase
   4α-methyl-5α-cholesta-8-en-3-one + NADPH + H+ → 4α-methyl-5α-cholesta-8-en-3-ol + NADP+  (cytosol)
   Genes: gp_EGW__ONE____TWO____FIVE____EIGHT____EIGHT______FOUR____SIX______ONE__ or gp_EGW__ZERO____SIX____ONE____SIX____SEVEN______FOUR____SIX______ONE__ or gp_EGV__NINE____NINE____FOUR____SEVEN____SIX______FOUR____SIX______ONE__

2. 14-demethyllanosterol Δ14 reductase
   4,4-dimethyl-5-α-cholesta-8,14,24-trien-3-β-ol + NADPH + H+ → 14-demethyllanosterol + NADP+  (cytosol)
   Genes: gp_EGW__ONE____TWO____TWO____FIVE____ZERO______FOUR____SIX______ONE__ or gp_EGV__NINE____TWO____FIVE____ZERO____ZERO______FOUR____SIX______ONE__

3. 3-keto sterol reductase
   H+ + 3-dehydro-4-methylzymosterol + NADPH → 4α-methyl-5α-cholesta-8,24-dien-3β-ol + NADP+  (cytosol)
   Genes: gp_EGW__ONE____TWO____FIVE____EIGHT____EIGHT______FOUR____SIX______ONE__ or gp_EGW__ZERO____SIX____ONE____SIX____SEVEN______FOUR____SIX______ONE__ or gp_EGV__NINE____NINE____FOUR____SEVEN____SIX______FOUR____SIX______ONE__

Subsystem: sterol biosynthesis (methylotrophs)